One subsystem of 1196167.3 (emmamglass/PATHGENN), a genome-scale metabolic model of Listeria monocytogenes serotype 1/2a str. 10-4754: 12 reactions and 26 genes.
The model file names no subsystems; reactions are grouped by the subsystem or pathway that their identifiers have in BiGG, VMH, KEGG or MetaCyc, so a group may be only a fragment of its pathway.
The model names genes by KEGG entries, such as lmn:LM5578_1814. These are probably homologs, not this organism's own genes.

1. 2-Hydroxybutyrate:NAD+ oxidoreductase, EC 1.1.1.27
   2-Hydroxybutyrate + NAD ⇌ NADH + H+ + 2-Oxobutyrate  (cytosol)
   Genes: lmn:LM5578_1814 or lmh:LMHCC_1035 or lmo:lmo0210 or tvu:AB849_006125

2. 2-Oxobutanoate formate lyase, EC 2.3.1.-, 2.3.1.54
   CoA + 2-Oxobutyrate ⇌ Formate + Propionyl-CoA  (cytosol)
   Genes: lmo:lmo1406 or lmo:lmo1917

3. PTAALT-RXN, EC 2.3.1.-, 2.3.1.222, 2.3.1.8
   Phosphate + Propionyl-CoA ⇌ Propionyl phosphate + CoA  (cytosol)
   Genes: lmo:lmo2103 or rtg:NCTC13098_06494 or lia:JL58_06030 or lmt:LMRG_00603

4. ATP:propanoate phosphotransferase, EC 2.7.2.1, 2.7.2.15
   ATP + Propionate ⇌ ADP + Propionyl phosphate  (cytosol)
   Genes: lmn:LM5578_1727 or achr:C2U31_11105 or lmo:lmo1168

5. Propionyladenylate:Coa Propionyltransferase, EC 6.2.1.1, 6.2.1.17
   CoA + Propionyladenylate ⇌ AMP + H+ + Propionyl-CoA  (cytosol)
   Genes: llm:llmg_0627 or lmoq:LM6179_0134

6. Lactoyl-Coa:Propanoate Coa-Transferase, EC 2.8.3.-, 2.8.3.1
   Lactoyl-CoA + Propionate ⇌ Propionyl-CoA + L-Lactate  (cytosol)
   Genes: lmoq:LM6179_2950

7. Propane-1,2-Diol Hydro-Lyase, EC 4.2.1.28
   (2S)-propane-1,2-diol → Propanal + H2O  (cytosol)
   Genes: cale:FDN13_09670 or lmo:lmo1153 or lmr:LMR479A_1176 or lmh:LMHCC_1497

8. Propane-1,3-diol:NAD+ 1-oxidoreductase, EC 1.1.1.1, 1.1.1.202
   NADH + H+ + Propanal ⇌ Optal + NAD  (cytosol)
   Genes: yel:LC20_02023 or lmt:LMRG_00609 or lmt:LMRG_00617

9. (2S,3R)-3-Hydroxybutane-1,2,3-tricarboxylate pyruvate-lyase, EC 4.1.3.30
   Methylisocitrate ⇌ Pyruvate + Succinate  (cytosol)
   Genes: cio:CEQ15_06845

10. ATP:propanoate adenyltransferase, EC 6.2.1.1, 6.2.1.17
   Propionate + ATP → Propionyladenylate + PPi  (cytosol)
   Genes: llm:llmg_0627 or lmoq:LM6179_0134

11. Glycerone-Phosphate Phosphate-Lyase (Methylglyoxal-Forming), EC 4.2.3.3
   Glycerone-phosphate → Phosphate + 2-Oxopropanal  (cytosol)
   Genes: lmo:lmo1906

12. R02528, EC 1.1.1.-
   NADPH + H+ + 2-Oxopropanal ⇌ Acetol + NADP  (cytosol)
   Genes: lmo:lmo0554

Genes: lmo:lmo2103, rtg:NCTC13098_06494, lia:JL58_06030, lmt:LMRG_00603, lmn:LM5578_1814, lmh:LMHCC_1035, lmo:lmo0210, tvu:AB849_006125, cale:FDN13_09670, lmo:lmo1153, lmr:LMR479A_1176, lmh:LMHCC_1497, cio:CEQ15_06845, llm:llmg_0627, lmoq:LM6179_0134, yel:LC20_02023, lmt:LMRG_00609, lmt:LMRG_00617, lmo:lmo0554, lmn:LM5578_1727, achr:C2U31_11105, lmo:lmo1168, lmoq:LM6179_2950, lmo:lmo1406, lmo:lmo1917, lmo:lmo1906

Subsystem: Propanoate metabolism